blankName (saracardoso/Metabolic_Models): Inositol phosphate metabolism
Organism: Homo sapiens
87 reactions and 108 genes.

reaction | equation | compartment | EC | gene rule | PMID
MAR07654 | 5-pp-inspP5 + H2O -> H+ + myo-inositol-hexakisphosphate + Pi | nucleus | 2.7.4.21 | IP6K2 or PPIP5K2 or IP6K3 or PPIP5K1 or IP6K1 | - Closed in the default model.
MAR08800 | 1D-myo-inositol-1,3,4,6-tetrakisphosphate + ATP -> 1D-myo-inositol-1,3,4,5,6-pentakisphosphate + ADP + H+ | nucleus | 2.7.1.151 | IPMK | -
MAR08836 | 1D-myo-inositol-bisdiphosphate-tetrakisphosphate + 2 H2O -> 1D-myo-inositol-1,3,4,5,6-pentakisphosphate + H+ + Pi + PPi | nucleus | 2.7.4.21 | IP6K2 or PPIP5K2 or IP6K3 or PPIP5K1 or IP6K1 | - Closed in the default model.
MAR00663 | H2O + PI pool -> 1,2-diacylglycerol-LD-PI pool + H+ + inositol-1-phosphate | cytosol | 3.1.4.11 | PLCB4 or PLCH1 or PLCD4 or PLCL1 or PLCG1 or PLCB2 or PLCE1 or PLCZ1 or PLCH2 or PLCB3 or PLCL2 or PLCD3 or PLCB1 or PLCD1 or PLCG2 or PLCXD2 | 11509606, 7356635 Closed in the default model.
MAR04308 | inositol-1-phosphate -> glucose-6-phosphate | cytosol | 5.5.1.4 | ISYNA1 | 12941308
MAR06572 | glucose-6-phosphate -> 1D-myo-inositol-3-phosphate | cytosol | 5.5.1.4 | ISYNA1 | -
MAR06571 | 1D-myo-inositol-3-phosphate + H2O -> inositol + Pi | cytosol | 3.1.3.25 | BPNT2 or IMPA1 or IMPA2 | -
MAR06539 | inositol + O2 -> glucuronate + H+ + H2O | cytosol | 1.13.99.1 | MIOX | 15504367, 2226462, 6822903 Closed in the default model.
MAR06540 | H2O + inositol-1-phosphate -> inositol + Pi | cytosol | 3.1.3.25 | BPNT2 or IMPA1 or IMPA2 | 1319157, 2829849, 2906139, 2999094
MAR06542 | ATP + PI pool -> 1-phosphatidyl-1D-myo-inositol-3-phosphate + ADP + H+ | cytosol | 2.7.1.137 | PIK3C3 | - Closed in the default model.
MAR06543 | 1-phosphatidyl-1D-myo-inositol-3-phosphate + H2O -> PI pool + Pi | cytosol | 3.1.3.64 | MTMR12 or MTM1 | 7556092
MAR06546 | ATP + PI pool -> 1-phosphatidyl-1D-myo-inositol-4-phosphate + ADP + H+ | cytosol | 2.7.1.67 | PI4K2B or PI4KB or PI4K2A or PI4KA | 7556092
MAR06547 | 1-phosphatidyl-1D-myo-inositol-4-phosphate + H2O -> PI pool + Pi | cytosol | 3.1.3.- | MTMR7 or PHPT1 or MTMR1 or MTMR2 or MTMR8 or TNS2 or NT5DC3 or FIG4 or PLPPR5 or NT5C or SGPP1 or CTDSPL2 or PTPRQ or MTMR6 or DUSP11 or PTPDC1 or PLPP7 or SGPP2 or MTMR14 or INPPL1 or PMPCA or INPP5F or NT5M or PLPP6 or SACM1L or MDP1 | 7556092 Closed in the default model.
MAR06579 | ATP + PI pool -> 1-phosphatidyl-1D-myo-inositol-5-phosphate + ADP + H+ | cytosol | 2.7.1.68 | PIP5K1B or PIP5K1A or PIP5KL1 or PIP5K1C | 9211928, 10231032, 11493657, 10358929
MAR06554 | 1-phosphatidyl-1D-myo-inositol-5-phosphate + ATP -> ADP + H+ + phosphatidylinositol-4,5-bisphosphate | cytosol | 2.7.1.149 | PIP4K2A or PIP4K2C or PIP4K2B | 9356448, 7567999, 11756679, 9295334, 7567999, 11756679, 9356448, 7556092
MAR06552 | H2O + phosphatidylinositol-4,5-bisphosphate -> 1-phosphatidyl-1D-myo-inositol-4-phosphate + Pi | cytosol | 3.1.3.36 | SYNJ2 or OCRL or INPP5E or SYNJ1 or INPP5B | - Closed in the default model.
MAR06548 | 1-phosphatidyl-1D-myo-inositol-4-phosphate + ATP -> 1-phosphatidyl-1D-myo-inositol-3,4-bisphosphate + ADP + H+ | cytosol | 2.7.1.154 | (PIK3C2A and PIK3C2B) or PIK3C2G or PIK3R5 | -
MAR06549 | 1-phosphatidyl-1D-myo-inositol-3,4-bisphosphate + H2O -> 1-phosphatidyl-1D-myo-inositol-3-phosphate + Pi | cytosol | 3.1.3.66 | INPP4A or INPP4B | -
MAR06544 | 1-phosphatidyl-1D-myo-inositol-3-phosphate + ATP -> 1-phosphatidyl-myo-inositol-3,5-bisphosphate + ADP + H+ | cytosol | 2.7.1.150 | PIKFYVE | 9211928, 10231032, 11493657, 10358929
MAR06545 | 1-phosphatidyl-myo-inositol-3,5-bisphosphate + H2O -> 1-phosphatidyl-1D-myo-inositol-3-phosphate + Pi | cytosol | 3.1.3.- | MTMR7 or PHPT1 or MTMR1 or MTMR2 or MTMR8 or TNS2 or NT5DC3 or FIG4 or PLPPR5 or NT5C or SGPP1 or CTDSPL2 or PTPRQ or MTMR6 or DUSP11 or PTPDC1 or PLPP7 or SGPP2 or MTMR14 or INPPL1 or PMPCA or INPP5F or ASB12 or NT5M or PLPP6 or SACM1L or MDP1 | -
MAR08813 | 1-phosphatidyl-1D-myo-inositol-3-phosphate + ATP -> 1-phosphatidyl-1D-myo-inositol-3,4-bisphosphate + ADP + H+ | cytosol | 2.7.1.68 | PIP5K1B or PIP5K1A or PIP5KL1 or PIP5K1C | - Closed in the default model.
MAR06550 | 1-phosphatidyl-1D-myo-inositol-3,4-bisphosphate + H2O -> 1-phosphatidyl-1D-myo-inositol-4-phosphate + Pi | cytosol | 3.1.3.67 | TPTE2 or PTEN | - Closed in the default model.
MAR06551 | 1-phosphatidyl-1D-myo-inositol-4-phosphate + ATP -> ADP + H+ + phosphatidylinositol-4,5-bisphosphate | cytosol | 2.7.1.68 | PIP5K1B or PIP5K1A or PIP5KL1 or PIP5K1C | - Closed in the default model.
MAR06553 | H2O + phosphatidylinositol-4,5-bisphosphate -> 1-phosphatidyl-1D-myo-inositol-5-phosphate + Pi | cytosol | 3.1.3.78 | PIP4P2 or PIP4P1 | - Closed in the default model.
MAR06583 | 1-phosphatidyl-1D-myo-inositol-5-phosphate + H2O -> PI pool + Pi | cytosol | 3.1.3.67 | TPTE2 or PTEN | 7556092, 9367831 Closed in the default model.
MAR06587 | 1-phosphatidyl-1D-myo-inositol-5-phosphate + ATP -> 1-phosphatidyl-myo-inositol-3,5-bisphosphate + ADP + H+ | cytosol | 2.7.1.137 | PIK3C3 | 9211928, 9043658, 11493657, 10358929 Closed in the default model.
MAR08824 | 1-phosphatidyl-1D-myo-inositol-5-phosphate + ATP -> ADP + H+ + phosphatidylinositol-3,5-bisphosphate | cytosol | 2.7.1.137 | PIK3C3 | - Closed in the default model.
MAR06591 | H2O + phosphatidylinositol-3,5-bisphosphate -> 1-phosphatidyl-1D-myo-inositol-5-phosphate + Pi | cytosol | 3.1.3.- | MTMR7 or PHPT1 or MTMR1 or MTMR2 or MTMR8 or TNS2 or NT5DC3 or FIG4 or PLPPR5 or NT5C or SGPP1 or CTDSPL2 or PTPRQ or MTMR6 or DUSP11 or PTPDC1 or PLPP7 or SGPP2 or MTMR14 or INPPL1 or PMPCA or INPP5F or NT5M or PLPP6 or SACM1L or MDP1 | 7556092 Closed in the default model.
MAR06595 | ATP + phosphatidylinositol-3,5-bisphosphate -> ADP + H+ + phosphatidylinositol-3,4,5-trisphosphate | cytosol | 2.7.1.68 | PIP5K1B or PIP5K1A or PIP5KL1 or PIP5K1C | 9211928, 10231032, 11493657, 10358929 Closed in the default model.
MAR06556 | H2O + phosphatidylinositol-3,4,5-trisphosphate -> phosphatidylinositol-4,5-bisphosphate + Pi | cytosol | 3.1.3.67 | TPTE2 or PTEN | - Closed in the default model.
MAR06555 | ATP + phosphatidylinositol-4,5-bisphosphate -> ADP + H+ + phosphatidylinositol-3,4,5-trisphosphate | cytosol | 2.7.1.153 | (PIK3CA and PIK3R1) or PIK3CB or PIK3R2 or PIK3CG or PIK3R3 or HCST or PIK3R5 or PIK3CD or PIK3R6 | - Closed in the default model.
MAR06557 | H2O + phosphatidylinositol-3,4,5-trisphosphate -> 1-phosphatidyl-1D-myo-inositol-3,4-bisphosphate + Pi | cytosol | 3.1.3.- | MTMR7 or PHPT1 or MTMR1 or MTMR2 or MTMR8 or TNS2 or NT5DC3 or FIG4 or PLPPR5 or NT5C or SGPP1 or CTDSPL2 or PTPRQ or MTMR6 or DUSP11 or PTPDC1 or PLPP7 or SGPP2 or MTMR14 or INPPL1 or PMPCA or INPP5F or ASB12 or NT5M or PLPP6 or SACM1L or MDP1 | 7556092 Closed in the default model.
MAR06592 | 1-phosphatidyl-1D-myo-inositol-3,4-bisphosphate + ATP -> ADP + H+ + phosphatidylinositol-3,4,5-trisphosphate | cytosol | 2.7.1.68 | PIP5K1B or PIP5K1A or PIP5KL1 or PIP5K1C | 9211928, 10231032, 11493657, 10358929 Closed in the default model.
MAR06558 | H2O + phosphatidylinositol-3,4,5-trisphosphate -> phosphatidylinositol-3,5-bisphosphate + Pi | cytosol | 3.1.3.67 | TPTE2 or PTEN | 7556092 Closed in the default model.
MAR06559 | H2O + phosphatidylinositol-4,5-bisphosphate -> 1,2-diacylglycerol-LD-PI pool + D-myo-inositol-1,4,5-trisphosphate + H+ | cytosol | 3.1.4.11 | PLCB4 or PLCH1 or PLCD4 or PLCL1 or PLCG1 or PLCB2 or PLCE1 or PLCZ1 or PLCH2 or PLCB3 or PLCL2 or PLCD3 or PLCB1 or PLCD1 or PLCG2 or PLCXD2 | - Closed in the default model.
MAR06560 | D-myo-inositol-1,4,5-trisphosphate + H2O -> 1D-myo-inositol-1,4-bisphosphate + Pi | cytosol | 3.1.3.56 | INPP5A or INPP5K or INPP5J | -
MAR06561 | 1D-myo-inositol-1,4-bisphosphate + H2O -> 1D-myo-inositol-4-phosphate + Pi | cytosol | 3.1.3.57 | INPP1 | -
MAR06562 | 1D-myo-inositol-4-phosphate + H2O -> inositol + Pi | cytosol | 3.1.3.25 | BPNT2 or IMPA1 or IMPA2 | -
MAR08806 | 1D-myo-inositol-1,4-bisphosphate + H2O -> inositol-1-phosphate + Pi | cytosol | - | - | -
MAR06563 | ATP + D-myo-inositol-1,4,5-trisphosphate -> 1D-myo-inositol-1,3,4,5-tetrakisphosphate + ADP + H+ | cytosol | 2.7.1.127 | ITPKC or ITPKA or ITPKB | -
MAR06564 | 1D-myo-inositol-1,3,4,5-tetrakisphosphate + H2O -> D-myo-inositol-1,4,5-trisphosphate + Pi | cytosol | 3.1.3.62 | MINPP1 | -
MAR06573 | ATP + D-myo-inositol-1,4,5-trisphosphate -> 1D-myo-inositol-1,4,5,6-tetrakisphosphate + ADP + H+ | cytosol | 2.7.1.151 | IPMK | -
MAR06574 | 1D-myo-inositol-1,4,5,6-tetrakisphosphate + ATP -> 1D-myo-inositol-1,3,4,5,6-pentakisphosphate + ADP + H+ | cytosol | 2.7.1.151 | IPMK | -
MAR06576 | 1D-myo-inositol-1,3,4,5,6-pentakisphosphate + ATP -> ADP + H+ + myo-inositol-hexakisphosphate | cytosol | 2.7.1.158 | IPPK | -
MAR07652 | ATP + myo-inositol-hexakisphosphate -> 5-pp-inspP5 + ADP | cytosol | 2.7.4.21 | IP6K2 or PPIP5K2 or IP6K3 or PPIP5K1 or IP6K1 | -
MAR07655 | 5-pp-inspP5 + H2O -> H+ + myo-inositol-hexakisphosphate + Pi | cytosol | 3.6.1.52 | NUDT10 or NUDT4 or NUDT11 or NUDT3 | - Closed in the default model.
MAR07656 | 5-pp-inspP5 + ATP -> 1D-myo-inositol-bisdiphosphate-tetrakisphosphate + ADP | cytosol | 2.7.4.24 | PPIP5K2 or PPIP5K1 | -
MAR08835 | 1D-myo-inositol-bisdiphosphate-tetrakisphosphate + 2 H2O -> 1D-myo-inositol-1,3,4,5,6-pentakisphosphate + H+ + Pi + PPi | cytosol | 2.7.4.21 | IP6K2 or PPIP5K2 or IP6K3 or PPIP5K1 or IP6K1 | -
MAR10067 | 1D-myo-inositol-1,3,4,5,6-pentakisphosphate + H2O -> 1D-myo-inositol-1,4,5,6-tetrakisphosphate + Pi | cytosol | - | IPMK | -
MAR10068 | 1D-myo-inositol-1,4,5,6-tetrakisphosphate + H2O -> D-myo-inositol-1,4,5-trisphosphate + Pi | cytosol | - | - | -
MAR06565 | 1D-myo-inositol-1,3,4,5-tetrakisphosphate + H2O -> 1D-myo-inositol-1,3,4-trisphosphate + Pi | cytosol | 3.1.3.56, 3.1.3.86 | INPP5A or INPP5K or INPP5D or INPP5J | -
MAR06566 | 1D-myo-inositol-1,3,4-trisphosphate + ATP -> 1D-myo-inositol-1,3,4,5-tetrakisphosphate + ADP + H+ | cytosol | 2.7.1.159 | ITPK1 | -
MAR06567 | 1D-myo-inositol-1,3,4-trisphosphate + ATP -> 1D-myo-inositol-1,3,4,6-tetrakisphosphate + ADP + H+ | cytosol | 2.7.1.159 | ITPK1 | -
MAR06568 | 1D-myo-inositol-1,3,4,6-tetrakisphosphate + ATP -> 1D-myo-inositol-1,3,4,5,6-pentakisphosphate + ADP + H+ | cytosol | 2.7.1.140 | IPMK | -
MAR06569 | 1D-myo-inositol-1,3,4-trisphosphate + H2O -> 1D-myo-inositol-3,4-bisphosphate + Pi | cytosol | 3.1.3.57 | INPP1 | -
MAR06570 | 1D-myo-inositol-3,4-bisphosphate + H2O -> 1D-myo-inositol-3-phosphate + Pi | cytosol | 3.1.3.66 | INPP4A or INPP4B | -
MAR08801 | 1D-myo-inositol-1,3,4-trisphosphate + H2O -> inositol-1,3-bisphosphate + Pi | cytosol | - | - | - Closed in the default model.
MAR08802 | H2O + inositol-1,3-bisphosphate -> inositol-1-phosphate + Pi | cytosol | - | MTM1 | - Closed in the default model.
MAR08822 | 1-phosphatidyl-1D-myo-inositol-4-phosphate + H2O -> 1,2-diacylglycerol-LD-PI pool + 1D-myo-inositol-1,4-bisphosphate + H+ | cytosol | 3.1.4.11 | PLCB4 or PLCH1 or PLCD4 or PLCL1 or PLCG1 or PLCB2 or PLCE1 or PLCZ1 or PLCH2 or PLCB3 or PLCL2 or PLCD3 or PLCB1 or PLCD1 or PLCG2 or PLCXD2 | - Closed in the default model.
MAR08815 | 1-phosphatidyl-1D-myo-inositol-3-phosphate + ATP -> ADP + H+ + phosphatidylinositol-3,5-bisphosphate | cytosol | 2.7.1.68 | PIP5K1B or PIP5K1A or PIP5KL1 or PIP5K1C | - Closed in the default model.
MAR06580 | ATP + PI pool -> 1-phosphatidyl-1D-myo-inositol-5-phosphate + ADP + H+ | Golgi apparatus | 2.7.1.68 | PIP5K1B or PIP5K1A or PIP5KL1 or PIP5K1C | 9211928, 10231032, 11493657, 10358929 Closed in the default model.
MAR06584 | 1-phosphatidyl-1D-myo-inositol-5-phosphate + H2O -> PI pool + Pi | Golgi apparatus | 3.1.3.67 | TPTE2 or PTEN | 7556092, 9367831 Closed in the default model.
MAR06581 | ATP + PI pool -> 1-phosphatidyl-1D-myo-inositol-5-phosphate + ADP + H+ | endoplasmic reticulum | 2.7.1.68 | PIP5K1B or PIP5K1A or PIP5KL1 or PIP5K1C | 9211928, 10231032, 11493657, 10358929 Closed in the default model.
MAR06585 | 1-phosphatidyl-1D-myo-inositol-5-phosphate + H2O -> PI pool + Pi | endoplasmic reticulum | 3.1.3.67 | TPTE2 or PTEN | 7556092, 9367831 Closed in the default model.
MAR08799 | 1D-myo-inositol-1,3,4,5-tetrakisphosphate + ATP -> 1D-myo-inositol-1,3,4,5,6-pentakisphosphate + ADP + H+ | nucleus | 2.7.1.151 | IPMK | -
MAR08803 | 1D-myo-inositol-1,4,5,6-tetrakisphosphate + ATP -> 1D-myo-inositol-1,3,4,5,6-pentakisphosphate + ADP + H+ | nucleus | 2.7.1.151 | IPMK | -
MAR08804 | ATP + D-myo-inositol-1,4,5-trisphosphate -> 1D-myo-inositol-1,4,5,6-tetrakisphosphate + ADP + H+ | nucleus | 2.7.1.151 | IPMK | -
MAR08805 | ATP + D-myo-inositol-1,4,5-trisphosphate -> 1D-myo-inositol-1,3,4,5-tetrakisphosphate + ADP + H+ | nucleus | 2.7.1.151 | IPMK | -
MAR08807 | H2O + phosphatidylinositol-3,4,5-trisphosphate -> phosphatidylinositol-4,5-bisphosphate + Pi | nucleus | 3.1.3.67 | PTEN | - Closed in the default model.
MAR08816 | ATP + phosphatidylinositol-4,5-bisphosphate -> ADP + H+ + phosphatidylinositol-3,4,5-trisphosphate | nucleus | - | PIK3CB or PIK3CG or PIK3CA or PIK3CD | -
MAR08808 | H2O + phosphatidylinositol-3,4,5-trisphosphate -> 1-phosphatidyl-1D-myo-inositol-3,4-bisphosphate + Pi | nucleus | - | INPPL1 or INPP5D | -
MAR08809 | 1-phosphatidyl-1D-myo-inositol-3,4-bisphosphate + H2O -> 1-phosphatidyl-1D-myo-inositol-4-phosphate + Pi | nucleus | - | MTM1 | -
MAR08819 | 1-phosphatidyl-1D-myo-inositol-4-phosphate + ATP -> 1-phosphatidyl-1D-myo-inositol-3,4-bisphosphate + ADP + H+ | nucleus | - | (PIK3C2A and PIK3C2B) or PIK3C2G | -
MAR08810 | 1-phosphatidyl-1D-myo-inositol-3,4-bisphosphate + H2O -> 1-phosphatidyl-1D-myo-inositol-3-phosphate + Pi | nucleus | - | INPP4A or INPP4B | -
MAR08812 | 1-phosphatidyl-1D-myo-inositol-3-phosphate + H2O -> PI pool + Pi | nucleus | - | MTM1 | -
MAR08829 | ATP + PI pool -> 1-phosphatidyl-1D-myo-inositol-3-phosphate + ADP + H+ | nucleus | - | PIK3C3 | - Closed in the default model.
MAR08814 | 1-phosphatidyl-1D-myo-inositol-3-phosphate + ATP -> 1-phosphatidyl-1D-myo-inositol-3,4-bisphosphate + ADP + H+ | nucleus | - | PIP5K1B or PIP5K1A or PIP5KL1 or PIP5K1C | - Closed in the default model.
MAR08811 | 1-phosphatidyl-1D-myo-inositol-3,4-bisphosphate + ATP -> ADP + H+ + phosphatidylinositol-3,4,5-trisphosphate | nucleus | - | PIP5K1B or PIP5K1A or PIP5KL1 or PIP5K1C | - Closed in the default model.
MAR08830 | ATP + PI pool -> 1-phosphatidyl-1D-myo-inositol-4-phosphate + ADP + H+ | nucleus | - | PI4K2B or PI4KB or PI4K2A or PI4KA | - Closed in the default model.
MAR08820 | 1-phosphatidyl-1D-myo-inositol-4-phosphate + H2O -> PI pool + Pi | nucleus | - | - | - Closed in the default model.
MAR08831 | ATP + PI pool -> 1-phosphatidyl-1D-myo-inositol-5-phosphate + ADP + H+ | nucleus | - | PIP5K1B or PIP5K1A or PIP5KL1 or PIP5K1C | -
MAR08826 | 1-phosphatidyl-1D-myo-inositol-5-phosphate + ATP -> ADP + H+ + phosphatidylinositol-4,5-bisphosphate | nucleus | - | PIP4K2A or PIP4K2C or PIP4K2B | -
MAR08817 | H2O + phosphatidylinositol-4,5-bisphosphate -> 1-phosphatidyl-1D-myo-inositol-4-phosphate + Pi | nucleus | - | SYNJ2 or OCRL or INPP5E or SYNJ1 or INPP5B | - Closed in the default model.
MAR08821 | 1-phosphatidyl-1D-myo-inositol-4-phosphate + ATP -> ADP + H+ + phosphatidylinositol-4,5-bisphosphate | nucleus | - | PIP5K1B or PIP5K1A or PIP5KL1 or PIP5K1C | - Closed in the default model.
MAR08818 | H2O + phosphatidylinositol-4,5-bisphosphate -> D-myo-inositol-1,4,5-trisphosphate + H+ + 1,2-diacylglycerol-LD-PI pool | nucleus | 3.1.4.11 | PLCB4 or PLCD4 or PLCG1 or PLCB2 or PLCE1 or PLCZ1 or PLCB3 or PLCD3 or PLCB1 or PLCD1 or PLCG2 | -
MAR08823 | 1-phosphatidyl-1D-myo-inositol-4-phosphate + H2O -> 1D-myo-inositol-1,4-bisphosphate + H+ + 1,2-diacylglycerol-LD-PI pool | nucleus | 3.1.4.11 | PLCB1 | -
MAR08833 | H2O + PI pool -> H+ + inositol-1-phosphate + 1,2-diacylglycerol-LD-PI pool | nucleus | 3.1.4.11 | PLCB1 | -

Genes: PLCB4, PLCH1, PLCD4, PLCL1, PLCG1, PLCB2, PLCE1, PLCZ1, PLCH2, PLCB3, PLCL2, PLCD3, PLCB1, PLCD1, PLCG2, PLCXD2, ISYNA1, MIOX, BPNT2, IMPA1, IMPA2, PIK3C3, MTMR12, MTM1, PIKFYVE, MTMR7, PHPT1, MTMR1, MTMR2, MTMR8, TNS2, NT5DC3, FIG4, PLPPR5, NT5C, SGPP1, CTDSPL2, PTPRQ, MTMR6, DUSP11, PTPDC1, PLPP7, SGPP2, MTMR14, INPPL1, PMPCA, INPP5F, ASB12, NT5M, PLPP6, SACM1L, MDP1, PI4K2B, PI4KB, PI4K2A, PI4KA, PIK3C2A, PIK3C2B, PIK3C2G, PIK3R5, INPP4A, INPP4B, TPTE2, PTEN, PIP5K1B, PIP5K1A, PIP5KL1, PIP5K1C, SYNJ2, OCRL, INPP5E, SYNJ1, INPP5B, PIP4P2, PIP4P1, PIP4K2A, PIP4K2C, PIP4K2B, PIK3CA, PIK3R1, PIK3CB, PIK3R2, PIK3CG, PIK3R3, HCST, PIK3CD, PIK3R6, INPP5A, INPP5K, INPP5J, INPP1, ITPKC, ITPKA, ITPKB, MINPP1, INPP5D, ITPK1, IPMK, IPPK, IP6K2, PPIP5K2, IP6K3, PPIP5K1, IP6K1, NUDT10, NUDT4, NUDT11, NUDT3